Pathway: D-Amino acid metabolism - Lacinutrix sp. 5H-3-7-4
KEGG pathway lan00470
Organism: Lacinutrix sp. 5H-3-7-4 (Prokaryotes > Bacteria > Bacteroidota > Lacinutrix)
Derived from the reference map by orthology, which does not show that the pathway is active here.
Only part of this genome's gene assignments is listed here.
Class: Metabolism > Metabolism of other amino acids

[Reactions]
* L-Alanine <=> D-Alanine (R00401, EC 5.1.1.1). Catalysed by alanine racemase: Lacal_0924.
* D-Alanine => D-Alanyl-D-alanine. ATP + 2 D-Alanine <=> ADP + Orthophosphate + D-Alanyl-D-alanine (R01150, EC 6.3.2.4). Catalysed by D-alanine-D-alanine ligase: Lacal_1716.
* L-Aspartate <=> D-Aspartate (R00491, EC 5.1.1.13). Catalysed by aspartate racemase: Lacal_2472.
* D-Glutamine => D-Glutamate. D-Glutamine + H2O <=> D-Glutamate + Ammonia (R01579, EC 3.5.1.2). Catalysed by glutaminase: Lacal_2382.
* D-Glutamate => UDP-N-acetylmuramoyl-L-alanyl-D-glutamate. ATP + UDP-N-acetylmuramoyl-L-alanine + D-Glutamate <=> ADP + Orthophosphate + UDP-N-acetylmuramoyl-L-alanyl-D-glutamate (R02783, EC 6.3.2.9). Catalysed by UDP-N-acetylmuramoylalanine--D-glutamate ligase: Lacal_0551.
* L-Glutamate <=> D-Glutamate (R00260, EC 5.1.1.3). Catalysed by glutamate racemase: Lacal_1407.
* LL-2,6-Diaminoheptanedioate <=> meso-2,6-Diaminoheptanedioate (R02735, EC 5.1.1.7). Catalysed by diaminopimelate epimerase: Lacal_0009.
* meso-2,6-Diaminoheptanedioate => L-Lysine. meso-2,6-Diaminoheptanedioate <=> L-Lysine + CO2 (R00451, EC 4.1.1.20). Catalysed by diaminopimelate decarboxylase: Lacal_0244.
